Aminoacyl-tRNA biosynthesis - Corynebacterium pseudotuberculosis 316
KEGG pathway cpg00970
Organism: Corynebacterium pseudotuberculosis 316 (Prokaryotes > Bacteria > Actinomycetota > Corynebacterium)
The steps and any description are KEGG's general ones. This genome's genes are matched to them by orthology.
Class: Genetic Information Processing > Translation

## Reactions
L-Asparaginyl-tRNA(Asn) => L-Aspartyl-tRNA(Asn). L-Asparaginyl-tRNA(Asn) + L-Glutamate + Orthophosphate + ADP <=> L-Aspartyl-tRNA(Asn) + L-Glutamine + ATP + H2O (R04212, EC 6.3.5.6). Catalysed by aspartyl-tRNA(Asn)/glutamyl-tRNA(Gln) amidotransferase subunit A: gatA (CP316_04525); aspartyl-tRNA(Asn)/glutamyl-tRNA(Gln) amidotransferase subunit B: gatB (CP316_04565); aspartyl-tRNA(Asn)/glutamyl-tRNA(Gln) amidotransferase subunit C: gatC (CP316_04520).
Glutaminyl-tRNA => L-Glutamyl-tRNA(Gln). Glutaminyl-tRNA + L-Glutamate + Orthophosphate + ADP <=> L-Glutamyl-tRNA(Gln) + L-Glutamine + ATP + H2O (R03905, EC 6.3.5.7). Catalysed by aspartyl-tRNA(Asn)/glutamyl-tRNA(Gln) amidotransferase subunit A: gatA; aspartyl-tRNA(Asn)/glutamyl-tRNA(Gln) amidotransferase subunit B: gatB; aspartyl-tRNA(Asn)/glutamyl-tRNA(Gln) amidotransferase subunit C: gatC.
L-Glutamate => L-Glutamyl-tRNA(Glu). tRNA(Glu) + L-Glutamate + ATP <=> L-Glutamyl-tRNA(Glu) + Diphosphate + AMP (R05578, EC 6.1.1.17). Catalysed by glutamyl-tRNA synthetase: CP316_00805, CP316_04675.

## Other genes on the map
CP316_00065: tRNA-Ala [K14218]
CP316_00080: tRNA-Ala [K14218]
CP316_08705: tRNA-Ala [K14218]
CP316_00715: tRNA-Arg [K14219]
CP316_00750: tRNA-Arg [K14219]
CP316_03280: tRNA-Arg [K14219]
CP316_04295: tRNA-Arg [K14219]
CP316_08295: tRNA-Arg [K14219]
CP316_07690: tRNA-Asn [K14220]
CP316_08805: tRNA-Asp [K14221]
CP316_08815: tRNA-Asp [K14221]
CP316_06175: tRNA-Cys [K14222]
CP316_04685: tRNA-Gln [K14223]
CP316_04690: tRNA-Glu [K14224]
CP316_04700: tRNA-Glu [K14224]
CP316_08820: tRNA-Glu [K14224]
CP316_06160: tRNA-Gly [K14225]
CP316_06170: tRNA-Gly [K14225]
CP316_06185: tRNA-Gly [K14225]
CP316_08160: tRNA-Gly [K14225]
CP316_09980: tRNA-Gly [K14225]
CP316_08320: tRNA-His [K14226]
CP316_00060: tRNA-Ile [K14227]
CP316_00240: tRNA-Leu [K14228]
CP316_03740: tRNA-Leu [K14228]
CP316_04840: tRNA-Leu [K14228]
CP316_05500: tRNA-Leu [K14228]
CP316_08445: tRNA-Leu [K14228]
CP316_08335: tRNA-Lys [K14229]
CP316_08825: tRNA-Lys [K14229]
CP316_01625: tRNA-Met [K14230]
CP316_02910: tRNA-Met [K14230]
CP316_07685: tRNA-Ile [K14230]
CP316_08800: tRNA-Phe [K14231]
CP316_01075: tRNA-Pro [K14232]
CP316_05155: tRNA-Pro [K14232]
CP316_08155: tRNA-Pro [K14232]
CP316_00665: tRNA-Ser [K14233]
CP316_00710: tRNA-Ser [K14233]
CP316_00790: tRNA-Ser [K14233]
CP316_00830: tRNA-Ser [K14233]
CP316_01235: tRNA-Thr [K14234]
CP316_01620: tRNA-Thr [K14234]
CP316_09070: tRNA-Thr [K14234]
CP316_01630: tRNA-Trp [K14235]
CP316_01615: tRNA-Tyr [K14236]
CP316_06155: tRNA-Val [K14237]
CP316_06165: tRNA-Val [K14237]
CP316_06180: tRNA-Val [K14237]
CP316_07640: tRNA-Val [K14237]

## Compounds on the reference map, across all species
L-Glutamate; Glycine; L-Alanine; L-Lysine; L-Aspartate; L-Arginine; L-Glutamine; L-Serine; L-Methionine; L-Tryptophan; L-Phenylalanine; L-Tyrosine; L-Cysteine; Tetrahydrofolate; L-Leucine; L-Histidine; L-Proline; L-Asparagine; L-Valine; L-Threonine; 10-Formyltetrahydrofolate; L-Isoleucine; L-Alanyl-tRNA; O-Phospho-L-serine; L-Lysyl-tRNA; L-Leucyl-tRNA; L-Arginyl-tRNA(Arg); Glutaminyl-tRNA; Glycyl-tRNA(Gly); L-Methionyl-tRNA; L-Seryl-tRNA(Ser); L-Valyl-tRNA(Val); L-Prolyl-tRNA(Pro); L-Tyrosyl-tRNA(Tyr); L-Aspartyl-tRNA(Asp); L-Glutamyl-tRNA(Glu); L-Histidyl-tRNA(His); L-Threonyl-tRNA(Thr); L-Cysteinyl-tRNA(Cys); L-Isoleucyl-tRNA(Ile); N-Formylmethionyl-tRNA; L-Asparaginyl-tRNA(Asn); L-Phenylalanyl-tRNA(Phe); L-Tryptophanyl-tRNA(Trp); L-Glutamyl-tRNA(Gln); L-Aspartyl-tRNA(Asn); L-Seryl-tRNA(Sec); L-Selenocysteinyl-tRNA(Sec); L-Pyrrolysine; O-Phosphoseryl-tRNA(Sec); O-Phosphoseryl-tRNA(Cys); L-Pyrrolysyl-tRNA(Pyl)
